L-arginine biosynthesis III (via N-acetyl-L-citrulline) in an organism or community that the file does not name
Subsystem of B22L (wtscott31/megasphaera-mjr8396c-gem), a genome-scale metabolic model of an organism or community that the file does not name. It holds 8 reactions and 8 genes.

- H2O + 2 ATP + L-Glutamine + H2CO3 => Phosphate + 2 H+ + 2 ADP + L-Glutamate + Carbamoylphosphate in the cytosol. hydrogen-carbonate:L-glutamine amido-ligase (ADP-forming, carbamate-phosphorylating) (EC 6.3.5.5), encoded by NZ_CP007443_1_556 and NZ_CP007443_1_557.
- L-Glutamate + Acetyl-CoA => H+ + CoA + N-Acetyl-L-glutamate in the cytosol. Acetyl-CoA:L-glutamate N-acetyltransferase (EC 2.3.1.1), encoded by NZ_CP007443_1_993 or NZ_CP007443_1_999.
- ATP + N-Acetyl-L-glutamate <=> ADP + n-acetylglutamyl-phosphate in the cytosol. ATP:N-acetyl-L-glutamate 5-phosphotransferase (EC 2.7.2.8), encoded by NZ_CP007443_1_998.
- Phosphate + NADP + 2-Acetamido-5-oxopentanoate <=> H+ + NADPH + n-acetylglutamyl-phosphate in the cytosol. N-acetyl-L-glutamate-5-semialdehyde:NADP+ 5-oxidoreductase (phosphrylating) (EC 1.2.1.38), encoded by NZ_CP007443_1_1000.
- 2-Oxoglutarate + N-Acetylornithine <=> L-Glutamate + 2-Acetamido-5-oxopentanoate in the cytosol. N2-Acetyl-L-ornithine:2-oxoglutarate aminotransferase (EC 2.6.1.11), encoded by NZ_CP007443_1_997.
- ATP + L-Aspartate + Citrulline => PPi + 2 H+ + AMP + L-Argininosuccinate in the cytosol. L-Citrulline:L-aspartate ligase (AMP-forming) (EC 6.3.4.5), encoded by NZ_CP007443_1_994.
- L-Argininosuccinate <=> Fumarate + L-Arginine in the cytosol. 2-(Nomega-L-arginino)succinate arginine-lyase (fumarate-forming) (EC 4.3.2.1), encoded by NZ_CP007443_1_993.
- 2 ATP + NH3 + H2CO3 => Phosphate + 2 H+ + 2 ADP + Carbamoylphosphate in the cytosol. rxn07456 (EC 6.3.5.5), encoded by NZ_CP007443_1_556 and NZ_CP007443_1_557.